Peroxisome - Micrococcus sp. HOU01
KEGG pathway micu04146
Organism: Micrococcus sp. HOU01 (Prokaryotes > Bacteria > Actinomycetota > Micrococcus)
Derived from the reference map by orthology, which does not show that the pathway is active here.
Only part of this genome's gene assignments is listed here.
Class: Cellular Processes > Transport and catabolism

## Genes
SOY78_01295: long-chain fatty acid--CoA ligase [K01897; EC 6.2.1.3]
SOY78_05535: AMP-dependent synthetase/ligase [K01897; EC 6.2.1.3]
nudC (SOY78_04975): NAD+ diphosphatase [K03426; EC 3.6.1.22]
SOY78_11585: catalase [K03781; EC 1.11.1.6]
